One subsystem of ModelinRefCondition_anth_c (bgoli/cbmpy-dev), a genome-scale metabolic model of an organism or community that the file does not name: 30 reactions.
The model file names no subsystems; reactions are grouped by the subsystem or pathway that their identifiers have in BiGG, VMH, KEGG or MetaCyc, so a group may be only a fragment of its pathway.

reaction | equation | compartment | EC | gene rule | PMID
stearoyl-CoA desaturase (delta-9 desaturase) | 2 H+ + O2 + Octadecanoyl-ACP (n-C18_0ACP) + 2 Reduced ferredoxin → 2 H2O + cis-octadec-9-enoyl-[acyl-carrier protein] (n-C18_1) + 2 Oxidized ferredoxin | cytosol | - | - | -
glycerol-3-phosphate acyltransferase (C18_1) | cis-octadec-9-enoyl-[acyl-carrier protein] (n-C18_1) + Glycerol 3-phosphate → acyl carrier protein + 1-octadec-9-enoyl-sn-glycerol 3-phosphate | cytosol | - | - | -
1-octadec-enoyl-sn-glycerol 3-phosphate O-acyltransferase (n-C18_1) | 1-octadec-9-enoyl-sn-glycerol 3-phosphate + cis-octadec-9-enoyl-[acyl-carrier protein] (n-C18_1) → acyl carrier protein + 1,2-dioctadec-9-enoyl-sn-glycerol 3-phosphate | cytosol | - | - | -
CDP-diacylglycerol synthetase (n-C18_1) | H+ + 1,2-dioctadec-9-enoyl-sn-glycerol 3-phosphate + CTP → Diphosphate + CDP-1,2-dioctadec-9-enoylglycerol | cytosol | - | - | -
Phosphatidylglycerol synthase (n-C18_1) | CDP-1,2-dioctadec-9-enoylglycerol + Glycerol 3-phosphate → H+ + CMP + Phosphatidylglycerophosphate (dioctadec-9-enoyl, n-C18_1) | cytosol | - | - | -
phosphatidylglycerol phosphate phosphatase (n-C18_1) | H2O + Phosphatidylglycerophosphate (dioctadec-9-enoyl, n-C18_1) → Phosphate + Phosphatidylglycerol (dioctadec-9-enoyl, n-C18_1) | cytosol | - | - | -
stearoyl-CoA desaturase (delta-12 desaturase) | 2 H+ + O2 + cis-octadec-9-enoyl-[acyl-carrier protein] (n-C18_1) + 2 Reduced ferredoxin → 2 H2O + linoleoyl-ACP (n-C18_2ACP) + 2 Oxidized ferredoxin | cytosol | - | - | -
stearoyl-CoA desaturase (delta-6 desaturase) | 2 H+ + O2 + linoleoyl-ACP (n-C18_2ACP) + 2 Reduced ferredoxin → 2 H2O + G-linolenoilACP + 2 Oxidized ferredoxin | cytosol | - | - | -
1-octadec-enoyl-sn-glycerol 3-phosphate O-acyltransferase (n-C18_3) | 1-octadec-6-9-12trienoyl-sn-glycerol 3-phosphate + G-linolenoilACP → acyl carrier protein + 1,2-dioctadec-6-9-12-trienoyl-sn-glycerol 3-phosphate | cytosol | - | - | -
CDP-diacylglycerol synthetase (n-C18_3) | H+ + 1,2-dioctadec-6-9-12-trienoyl-sn-glycerol 3-phosphate + CTP → Diphosphate + CDP-1,2-dioctadec-6-9-12-trienoylglycerol | cytosol | - | - | -
Phosphatidylglycerol synthase (n-C18_3) | CDP-1,2-dioctadec-6-9-12-trienoylglycerol + Glycerol 3-phosphate → H+ + CMP + Phosphatidylglycerophosphate (dioctadec-6-9-12-trienoyl, n-C18_3) | cytosol | - | - | -
phosphatidylglycerol phosphate phosphatase (n-C18_3) | H2O + Phosphatidylglycerophosphate (dioctadec-6-9-12-trienoyl, n-C18_3) → Phosphate + Phosphatidylglycerol (dioctadec-6-9-12-trienoyl, n-C18_3) | cytosol | - | - | -
glycerol-3-phosphate acyltransferase (C18_4) | G-linolenoilACP + Glycerol 3-phosphate → acyl carrier protein + 1-octadec-6-9-12trienoyl-sn-glycerol 3-phosphate | cytosol | - | - | -
1-octadec-enoyl-sn-glycerol 3-phosphate O-acyltransferase (n-C18_2) | 1-octadec-9-12-dienoyl-sn-glycerol 3-phosphate + linoleoyl-ACP (n-C18_2ACP) → acyl carrier protein + 1,2-dioctadec-9-12-dienoyl-sn-glycerol 3-phosphate | cytosol | - | - | -
CDP-diacylglycerol synthetase (n-C18_2) | H+ + 1,2-dioctadec-9-12-dienoyl-sn-glycerol 3-phosphate + CTP → Diphosphate + CDP-1,2-dioctadec-9-12-dienoylglycerol | cytosol | - | - | -
Phosphatidylglycerol synthase (n-C18_2) | CDP-1,2-dioctadec-9-12-dienoylglycerol + Glycerol 3-phosphate → H+ + CMP + Phosphatidylglycerophosphate (dioctadec-9-12-dienoyl, n-C18_2) | cytosol | - | - | -
phosphatidylglycerol phosphate phosphatase (n-C18_2) | H2O + Phosphatidylglycerophosphate (dioctadec-9-12-dienoyl, n-C18_2) → Phosphate + Phosphatidylglycerol (dioctadec-9-12-dienoyl, n-C18_2) | cytosol | - | - | -
stearoyl-CoA desaturase (delta-15 desaturase) | 2 H+ + O2 + linoleoyl-ACP (n-C18_2ACP) + 2 Reduced ferredoxin → 2 H2O + 2 Oxidized ferredoxin + A-lineloyl-ACP (n-C18_3ACP) | cytosol | - | - | -
glycerol-3-phosphate acyltransferase (C18_3) | A-lineloyl-ACP (n-C18_3ACP) + Glycerol 3-phosphate → acyl carrier protein + 1-octadec-9-12-15-trienoyl-sn-glycerol 3-phosphate | cytosol | - | - | -
1-octadec-enoyl-sn-glycerol 3-phosphate O-acyltransferase (n-C18_3) | A-lineloyl-ACP (n-C18_3ACP) + 1-octadec-9-12-15-trienoyl-sn-glycerol 3-phosphate → acyl carrier protein + 1,2-dioctadec-9-12-15-trienoyl-sn-glycerol 3-phosphate | cytosol | - | - | -
CDP-diacylglycerol synthetase (n-C18_3) | H+ + 1,2-dioctadec-9-12-15-trienoyl-sn-glycerol 3-phosphate + CTP → Diphosphate + CDP-1,2-dioctadec-9-12-15-trienoylglycerol | cytosol | - | - | -
Phosphatidylglycerol synthase (n-C18_3) | CDP-1,2-dioctadec-9-12-15-trienoylglycerol + Glycerol 3-phosphate → H+ + CMP + Phosphatidylglycerophosphate (dioctadec-9-12-15-trienoyl, n-C18_3) | cytosol | - | - | -
phosphatidylglycerol phosphate phosphatase (n-C18_3) | H2O + Phosphatidylglycerophosphate (dioctadec-9-12-15-trienoyl, n-C18_3) → Phosphate + Phosphatidylglycerol (dioctadec-9-12-15-trienoyl, n-C18_3) | cytosol | - | - | -
stearoyl-CoA desaturase (delta-6 desaturase) | 2 H+ + O2 + 2 Reduced ferredoxin + A-lineloyl-ACP (n-C18_3ACP) → 2 H2O + OctadecatetraenoilACP + 2 Oxidized ferredoxin | cytosol | - | - | -
glycerol-3-phosphate acyltransferase (C18_3) | OctadecatetraenoilACP + Glycerol 3-phosphate → acyl carrier protein + 1-octadec-6-9-12-15-tetraenoyl-sn-glycerol 3-phosphate | cytosol | - | - | -
1-octadec-enoyl-sn-glycerol 3-phosphate O-acyltransferase (n-C18_4) | 1-octadec-6-9-12-15-tetraenoyl-sn-glycerol 3-phosphate + OctadecatetraenoilACP → acyl carrier protein + 1,2-dioctadec-6-9-12-15-tetraenoyl-sn-glycerol 3-phosphate | cytosol | - | - | -
CDP-diacylglycerol synthetase (n-C18_4) | H+ + 1,2-dioctadec-6-9-12-15-tetraenoyl-sn-glycerol 3-phosphate + CTP → Diphosphate + CDP-1,2-dioctadec-6-9-12-15-tetraenoylglycerol | cytosol | - | - | -
Phosphatidylglycerol synthase (n-C18_4) | CDP-1,2-dioctadec-6-9-12-15-tetraenoylglycerol + Glycerol 3-phosphate → H+ + CMP + Phosphatidylglycerophosphate (dioctadec-6-9-12-15-tetraenoyl, n-C18_4) | cytosol | - | - | -
phosphatidylglycerol phosphate phosphatase (n-C18_4) | H2O + Phosphatidylglycerophosphate (dioctadec-6-9-12-15-tetraenoyl, n-C18_4) → Phosphate + Phosphatidylglycerol (dioctadec-6-9-12-15-tetraenoyl, n-C18_4) | cytosol | - | - | -
glycerol-3-phosphate acyltransferase (C18_2) | linoleoyl-ACP (n-C18_2ACP) + Glycerol 3-phosphate → acyl carrier protein + 1-octadec-9-12-dienoyl-sn-glycerol 3-phosphate | cytosol | - | - | -

Subsystem: Fatty acid biosynthesis